Vitamin B6 metabolism in Streptococcus mutans UA159
Subsystem of 210007.7 (emmamglass/PATHGENN), a genome-scale metabolic model of Streptococcus mutans UA159. It holds 8 reactions and 6 genes.
The model file names no subsystems; reactions are grouped by the subsystem or pathway that their identifiers have in BiGG, VMH, KEGG or MetaCyc, so a group may be only a fragment of its pathway.
Identifiers like rhj:HZY79_12550 are KEGG genes, often of other species, which seem to stand in for this genome's matching genes.

- 4-(Phosphonooxy)-threonine + NAD ⇌ 2-Amino-3-oxo-4-phosphonooxybutyrate + NADH + H+ in the cytosol. NAD-dependent threonine 4-phosphate dehydrogenase (EC 1.1.1.262), encoded by rhj:HZY79_12550.
- H+ + 2-Amino-3-oxo-4-phosphonooxybutyrate → 3-Amino-2-oxopropyl phosphate + CO2 in the cytosol. rxn05116, encoded by rhj:HZY79_12550.
- Pyridoxol + NADP ⇌ Pyridoxal + NADPH + H+ in the cytosol. PYRIDOXINE-4-DEHYDROGENASE-RXN (EC 1.1.1.65), encoded by cyl:AA637_02570.
- ATP + Pyridoxal ⇌ Pyridoxal phosphate + ADP + H+ in the cytosol. Rxnbwi-11.D (EC 2.7.1.35), encoded by smu:SMU_85 or smu:SMU_954.
- H2O + 4-(Phosphonooxy)-threonine → 4-Hydroxy-L-threonine + Phosphate in the cytosol. O-Phospho-4-hydroxy-L-threonine phospho-lyase (adding water) (EC 4.2.3.1), encoded by smu:SMU_70.
- ATP + Pyridoxol ⇌ Pyridoxine phosphate + ADP + H+ in the cytosol. 2.7.1.35 (Plastidal) (EC 2.7.1.-), encoded by smu:SMU_85 or smu:SMU_954.
- PM + ATP ⇌ Pyridoxamine phosphate + ADP + H+ in the cytosol. 2.7.1.35 (Plastidal), encoded by smu:SMU_85 or smu:SMU_954.
- 4-(Phosphonooxy)-threonine + 2-Oxoglutarate ⇌ 2-Oxo-3-hydroxy-4-phosphobutanoate + L-Glutamate in the cytosol. O-Phospho-4-hydroxy-L-threonine:2-oxoglutarate aminotransferase (EC 2.6.1.52), encoded by smu:SMU_1656.